One subsystem of Path2Models BMID000000142405, a genome-scale metabolic model of Anabaena cylindrica (strain ATCC 27899 / PCC 7122): 2 reactions and 2 genes.
The model assigns no subsystems; reactions are grouped by the KEGG pathway of their KEGG reaction, so a group may be only a fragment of its pathway. Arrows are two-way because the pipeline did not curate directions.

1. farnesyl-diphosphate:farnesyl-diphosphate farnesyltransferase, EC 2.5.1.-, 2.5.1.103, 2.5.1.21, 2.5.1.96
   2 Farnesyl diphosphate <-> diphosphate(3-) + presqualene diphosphate  (intracellular)
   Genes: Anacy_0443 or Anacy_3489

2. presqualene-diphosphate diphosphate-lyase (reducing, squalene-forming), EC 1.3.1.-, 1.3.1.96, 2.5.1.21
   H(+) + presqualene diphosphate + NADPH <-> diphosphate(3-) + squalene + NADP(+)  (intracellular)
   Genes: Anacy_0443 or Anacy_3489

Subsystem: Steroid biosynthesis